Transport in an organism or community that the file does not name
Subsystem of iMK_draft06 (jdtibochab/sensitivityAnalysis), a genome-scale metabolic model of an organism or community that the file does not name. It holds 9 reactions and 17 genes.
The model file names no subsystems; reactions are grouped by the subsystem or pathway that their identifiers have in BiGG, VMH, KEGG or MetaCyc, so a group may be only a fragment of its pathway.

1. Sodium-driven chloride bicarbonate exchanger
   Bicarbonate [cytosol] + Chloride [extracellular space] + Sodium [cytosol] ⇌ Bicarbonate [extracellular space] + Chloride [cytosol] + Sodium [extracellular space]
   Genes: CylT000753-RA or CylT000754-RA or CylT005618-RA or CylT005619-RA or CylT005621-RA or CylT009184-RA or CylT010638-RA or CylT018023-RA or CylT018024-RA or CylT021994-RA
   Note: Reaction included by getModelFromHomology

2. Calcium transport via ABC system (periplasm), EC 3.6.3, 3.6.3.8
   ATP C10H12N5O13P3 [cytosol] + H2O [cytosol] + Calcium [compartment p] → ADP C10H12N5O10P2 [cytosol] + H+ [cytosol] + Phosphate [cytosol] + Calcium [cytosol]
   Genes: CylT000525-RA or CylT005770-RA or CylT015736-RA or CylT027893-RA

3. Calcium efflux  via ABC system, EC 3.6.3, 3.6.3.8
   ATP C10H12N5O13P3 [cytosol] + H2O [cytosol] + Calcium [cytosol] → ADP C10H12N5O10P2 [cytosol] + H+ [cytosol] + Phosphate [cytosol] + Calcium [extracellular space]
   Genes: CylT000525-RA or CylT005770-RA or CylT015736-RA or CylT027893-RA

4. Calcium transport via ABC system, EC 3.6.3, 3.6.3.8
   ATP C10H12N5O13P3 [cytosol] + H2O [cytosol] + Calcium [extracellular space] → ADP C10H12N5O10P2 [cytosol] + H+ [cytosol] + Phosphate [cytosol] + Calcium [cytosol]
   Genes: CylT000525-RA or CylT005770-RA or CylT015736-RA or CylT027893-RA

5. Copper transport via ABC system (periplasm), EC 3.6.3.4
   ATP C10H12N5O13P3 [cytosol] + H2O [cytosol] + Copper [compartment p] → ADP C10H12N5O10P2 [cytosol] + H+ [cytosol] + Phosphate [cytosol] + Copper [cytosol]
   Genes: CylT011665-RA or CylT014662-RA or CylT028926-RA

6. Copper (Cu+2) ABC transporter (periplasm), EC 3.6.3, 3.6.3.4
   ATP C10H12N5O13P3 [cytosol] + H2O [cytosol] + Copper [cytosol] → ADP C10H12N5O10P2 [cytosol] + H+ [cytosol] + Phosphate [cytosol] + Copper [thylakoid]
   Genes: CylT011665-RA or CylT014662-RA or CylT028926-RA

7. Copper export via ATPase, EC 3.6.3, 3.6.3.4
   ATP C10H12N5O13P3 [cytosol] + H2O [cytosol] + Copper [cytosol] → ADP C10H12N5O10P2 [cytosol] + H+ [cytosol] + Phosphate [cytosol] + Copper [extracellular space]
   Genes: CylT011665-RA or CylT014662-RA or CylT028926-RA

8. Copper transport via ABC system, EC 3.6.3.4
   ATP C10H12N5O13P3 [cytosol] + H2O [cytosol] + Copper [extracellular space] → ADP C10H12N5O10P2 [cytosol] + H+ [cytosol] + Phosphate [cytosol] + Copper [cytosol]
   Genes: CylT011665-RA or CylT014662-RA or CylT028926-RA

9. SO3t
   H+ [extracellular space] + Sulfite [extracellular space] ⇌ H+ [cytosol] + Sulfite [cytosol]

Genes: CylT000753-RA, CylT000754-RA, CylT005618-RA, CylT005619-RA, CylT005621-RA, CylT009184-RA, CylT010638-RA, CylT018023-RA, CylT018024-RA, CylT021994-RA, CylT000525-RA, CylT005770-RA, CylT015736-RA, CylT027893-RA, CylT011665-RA, CylT014662-RA, CylT028926-RA